indolmycin biosynthesis in an organism or community that the file does not name
Subsystem of Prokaryote_Universal (emmamglass/reconstructor), a genome-scale metabolic model of an organism or community that the file does not name. It holds 8 reactions.
The model file names no subsystems; reactions are grouped by the subsystem or pathway that their identifiers have in BiGG, VMH, KEGG or MetaCyc, so a group may be only a fragment of its pathway.

1. S-Adenosyl-L-methionine:indolepyruvate C-methyltransferase, EC 2.1.1.47
   S-Adenosyl-L-methionine + Indolepyruvate -> S-Adenosyl-homocysteine + H+ + (S)-beta-Methylindolepyruvate  (cytosol)

2. rxn48401_c, EC 1.1.1.397
   NAD + (2S,3R)-2-hydroxy-3-(1H-indol-3-yl)butanoate <-> NADH + H+ + (S)-beta-Methylindolepyruvate  (cytosol)

3. rxn43899_c
   NADH + H+ + 4,5-dehydro-L-arginine -> NAD + L-Arginine  (cytosol)

4. rxn44507_c
   ATP + 4,5-dehydro-L-arginine + (2S,3R)-2-hydroxy-3-(1H-indol-3-yl)butanoate -> PPi + AMP + H+ + (2R,4E)-2-amino-5-({[(2S,3R)-2-hydroxy-3-(1H-indol-3-yl)butanamido]methanimidoyl}amino)pent-4-enoate  (cytosol)

5. rxn42151_c
   (2R,4E)-2-amino-5-({[(2S,3R)-2-hydroxy-3-(1H-indol-3-yl)butanamido]methanimidoyl}amino)pent-4-enoate <-> NH3 + indolmycin B  (cytosol)

6. rxn46782_c
   (2R,4E)-2-amino-5-({[(2S,3R)-2-hydroxy-3-(1H-indol-3-yl)butanamido]methanimidoyl}amino)pent-4-enoate -> N-demethylindolmycin + (2S)-2-amino-5-iminopentanoate  (cytosol)

7. rxn46422_c, EC 2.1.1.328
   S-Adenosyl-L-methionine + N-demethylindolmycin -> S-Adenosyl-homocysteine + H+ + (1R,5S)-(-)-5-(1-indol-3-ylethyl)-2-(methylamino)-2-oxazolin-4-one  (cytosol)

8. rxn48074_c
   NH3 + L-Glutamate5-semialdehyde -> H2O + (2S)-2-amino-5-iminopentanoate  (cytosol)